AGORA2 Cutibacterium acnes HL087PA3: Nucleotide salvage pathway
Organism: Cutibacterium acnes HL087PA3
4 reactions and 7 genes.

- Adenine + 5-Phospho-alpha-D-ribose 1-diphosphate → AMP + Diphosphate in the cytosol. Adenine Phosphoribosyltransferase (EC 2.4.2.7, 2.4.2.8), encoded by WP_002517735.1 or HMPREF9581_RS02875.
- Guanine + 5-Phospho-alpha-D-ribose 1-diphosphate → GMP + Diphosphate in the cytosol. Guanine Phosphoribosyltransferase (EC 2.4.2.22, 2.4.2.7, 2.4.2.8), encoded by HMPREF9581_RS08245 or HMPREF9581_RS00345.
- Hypoxanthine + 5-Phospho-alpha-D-ribose 1-diphosphate → IMP + Diphosphate in the cytosol. Hypoxanthine Phosphoribosyltransferase (Hypoxanthine) (EC 2.4.2.8), encoded by HMPREF9581_RS08245.
- 5-Phospho-alpha-D-ribose 1-diphosphate + uracil → Diphosphate + UMP in the cytosol. uracil phosphoribosyltransferase (EC 2.4.2.9), encoded by HMPREF9581_RS02050 and (HMPREF9581_RS02050 or WP_002514629.1 or HMPREF9581_RS10310).

Genes: WP_002517735.1, HMPREF9581_RS02875, HMPREF9581_RS08245, HMPREF9581_RS00345, HMPREF9581_RS02050, WP_002514629.1, HMPREF9581_RS10310